One subsystem of Gut microbiome atlas model msp_0033, a genome-scale metabolic model of Bacteroides fragilis 2 (metagenomic species pangenome msp_0033): 6 reactions.
The model file names no subsystems; reactions are grouped by the subsystem or pathway that their identifiers have in BiGG, VMH, KEGG or MetaCyc, so a group may be only a fragment of its pathway.

1. Selenomethionine methanethiol-lyase (deaminating), EC 4.4.1.11
   H2O + Selenomethionine ⇌ NH3 + 2-Oxobutyrate + Methaneselenol  (cytosol)

2. ATP:sulfate adenylyltransferase, EC 2.7.7.4
   ATP + Selenate ⇌ PPi + Adenylylselenate  (cytosol)

3. O-Succinyl-L-homoserine succinate-lyase (adding cysteine), EC 2.5.1.48
   Selenocysteine + O-Succinylhomoserine ⇌ Succinate + H+ + Selenocystathionine  (cytosol)

4. Selenocystathionine L-homocysteine-lyase (deaminating), EC 4.4.1.8
   H2O + Selenocystathionine → NH3 + Pyruvate + Selenohomocysteine  (cytosol)

5. O-Phosphorylhomoserine succinate-lyase (adding cysteine), EC 2.5.1.48
   Selenocysteine + O-Phosphorylhomoserine ⇌ Phosphate + H+ + Selenocystathionine  (cytosol)

6. Hydrogen selenide:NADP+ oxidoreductase, EC 1.8.1.-
   3 NADPH + 3 H+ + Selenite → 3 H2O + 3 NADP + Selenide  (cytosol)

Subsystem: Selenocompound metabolism